Vibrio natriegens (jmcamza/biotech-strains-gems): Pentose phosphate pathway
Organism: Vibrio natriegens
13 reactions and 13 genes.
The model file names no subsystems; reactions are grouped by the subsystem or pathway that their identifiers have in BiGG, VMH, KEGG or MetaCyc, so a group may be only a fragment of its pathway.

1. Beta-D-Glucose-6-phosphate NADP+ 1-oxoreductase, EC 1.1.1.49
   NADP+ + Beta D glucose 6 phosphate → 6-phospho-D-glucono-1,5-lactone + H+ + NADPH  (cytosol)
   Genes: WP_014231951.1

2. Glucose 6-phosphate dehydrogenase, EC 1.1.1.49
   D-Glucose 6-phosphate + NADP+ ⇌ 6-phospho-D-glucono-1,5-lactone + H+ + NADPH  (cytosol)
   Genes: WP_014231951.1

3. 6-phosphogluconolactonase, EC 3.1.1.31
   6-phospho-D-glucono-1,5-lactone + H2O → 6-Phospho-D-gluconate + H+  (cytosol)
   Genes: WP_014231950.1

4. 6-phosphogluconate dehydratase, EC 4.2.1.12
   6-Phospho-D-gluconate → 2-Dehydro-3-deoxy-D-gluconate 6-phosphate + H2O  (cytosol)
   Genes: WP_065301806.1

5. 2-dehydro-3-deoxy-phosphogluconate aldolase, EC 4.1.2.55
   2-Dehydro-3-deoxy-D-gluconate 6-phosphate → Glyceraldehyde 3-phosphate + Pyruvate  (cytosol)
   Genes: WP_065301807.1 or WP_065302333.1

6. Transaldolase, EC 2.2.1.2
   Glyceraldehyde 3-phosphate + Sedoheptulose 7-phosphate ⇌ D-Erythrose 4-phosphate + D-Fructose 6-phosphate  (cytosol)
   Genes: WP_014233810.1

7. Sedoheptulose 1,7-bisphosphate D-glyceraldehyde-3-phosphate-lyase, EC 4.1.2.13
   Sedoheptulose 1,7-bisphosphate ⇌ Dihydroxyacetone phosphate + D-Erythrose 4-phosphate  (cytosol)
   Genes: WP_014233018.1

8. Transketolase, EC 2.2.1.1
   D-Erythrose 4-phosphate + D-Xylulose 5-phosphate ⇌ D-Fructose 6-phosphate + Glyceraldehyde 3-phosphate  (cytosol)
   Genes: WP_065302892.1 or WP_065303361.1

9. Transketolase, EC 2.2.1.1
   Alpha-D-Ribose 5-phosphate + D-Xylulose 5-phosphate ⇌ Glyceraldehyde 3-phosphate + Sedoheptulose 7-phosphate  (cytosol)
   Genes: WP_065302892.1 or WP_065303361.1

10. Phosphofructokinase (s7p), EC 2.7.1.11
   ATP + Sedoheptulose 7-phosphate → ADP + H+ + Sedoheptulose 1,7-bisphosphate  (cytosol)
   Genes: WP_014233238.1

11. Phosphogluconate dehydrogenase, EC 1.1.1.44
   6-Phospho-D-gluconate + NADP+ → CO2 + NADPH + D-Ribulose 5-phosphate  (cytosol)
   Genes: WP_014231949.1

12. Ribulose 5-phosphate 3-epimerase, EC 5.1.3.1
   D-Ribulose 5-phosphate ⇌ D-Xylulose 5-phosphate  (cytosol)
   Genes: WP_065300283.1

13. Ribose-5-phosphate isomerase, EC 5.3.1.6
   Alpha-D-Ribose 5-phosphate ⇌ D-Ribulose 5-phosphate  (cytosol)
   Genes: WP_014233012.1